521097.5 (emmamglass/ProbioticsAndWomensHealth): Glycine, serine and threonine metabolism
Organism: Capnocytophaga ochracea DSM 7271
20 reactions and 20 genes.
The model file names no subsystems; reactions are grouped by the subsystem or pathway that their identifiers have in BiGG, VMH, KEGG or MetaCyc, so a group may be only a fragment of its pathway.
The model names genes by KEGG entries, such as coc:Coch_0283. These are probably homologs, not this organism's own genes.

reaction | equation | compartment | EC | gene rule | PMID
Aspartate Kinase | L-Aspartate + ATP <-> 4-Phospho-L-aspartate + ADP | cytosol | 2.7.2.4 | coc:Coch_0283 or coc:Coch_0411 | -
Aspartate-Semialdehyde Dehydrogenase | NADPH + H+ + 4-Phospho-L-aspartate <-> NADP + Phosphate + L-Aspartate4-semialdehyde | cytosol | 1.2.1.11 | kci:CKCE_0405 or coc:Coch_1863 | -
Homoserine Dehydrogenase | L-Homoserine + NAD <-> L-Aspartate4-semialdehyde + NADH + H+ | cytosol | 1.1.1.3 | coc:Coch_0411 | -
Homoserine Dehydrogenase | NADP + L-Homoserine <-> NADPH + H+ + L-Aspartate4-semialdehyde | cytosol | 1.1.1.3 | coc:Coch_0411 | -
Rxn0-5234.M.Chlamyexp.L-Allo-Threonine | L-Allothreonine <-> Glycine + Acetaldehyde | cytosol | 4.1.2.48, 4.1.2.49, 4.1.2.5 | coc:Coch_0102 | -
Acetyl-Coa:Glycine C-Acetyltransferase | Acetyl-CoA + Glycine <-> L-2-Amino-acetoacetate + CoA | cytosol | 2.3.1.29 | coc:Coch_1830 | -
Threonine Aldolase | L-Threonine <-> Glycine + Acetaldehyde | cytosol | 4.1.2.5 | coc:Coch_0102 | -
5,10-Methylenetetrahydrofolate:glycine hydroxymethyltransferase | L-Serine + Tetrahydrofolate <-> H2O + Glycine + 5-10-Methylenetetrahydrofolate | cytosol | 2.1.2.1 | coc:Coch_1617 | -
Cystathionine gamma-lyase | Cystathionine + H2O -> NH3 + L-Cysteine + 2-Oxobutyrate | cytosol | 4.4.1.1 | coc:Coch_1685 | -
L-Serine Hydro-Lyase (Adding Hydrogen Sulfide, L-Cysteine-Forming) | L-Serine + H+ + H2S <-> H2O + L-Cysteine | cytosol | 4.2.1.22 | coc:Coch_1829 | -
L-Serine Ammonia-Lyase | L-Serine -> NH3 + Pyruvate | cytosol | 4.2.1.13, 4.3.1.17, 4.3.1.19 | coc:Coch_2109 or coc:Coch_0944 | -
Phosphoglycerate Dehydrogenase | NAD + 3-Phosphoglycerate <-> 3-Phosphonooxypyruvate + NADH + H+ | cytosol | 1.1.1.95 | coc:Coch_1659 or coc:Coch_1745 | -
3Php Transaminase | phosphoserine + 2-Oxoglutarate <-> L-Glutamate + 3-Phosphonooxypyruvate | cytosol | 2.6.1.52 | coc:Coch_1962 | -
Cdp-Diacylglycerol:L-Serine 3-Phosphatidyltransferase | L-Serine + CDP-diacylglycerol <-> CMP + H+ + ps_BS | cytosol | 2.7.8.8 | coc:Coch_2102 | -
Creatine amidinohydrolase | Creatine + H2O -> Urea + Sarcosine | cytosol | 3.5.3.3 | mmar:MODMU_3069 | -
dihydrolipoylprotein:NAD+ oxidoreductase | Dihydrolipolprotein + NAD <-> Lipoylprotein + NADH + H+ | cytosol | 1.8.1.4 | coc:Coch_2155 or coc:Coch_2179 | -
ATP:L-homoserine O-phosphotransferase | ATP + L-Homoserine -> O-Phospho-L-homoserine + ADP + H+ | cytosol | 2.7.1.39 | hsw:Hsw_PA0101 | -
D-Glycerate Dehydrogenase | Glycerate + NAD <-> Hydroxypyruvate + NADH + H+ | cytosol | 1.1.1.26, 1.1.1.29, 1.1.1.81 | coc:Coch_1961 | -
CYSTATHIONINE-BETA-SYNTHASE-RXN | L-Serine + Homocysteine <-> H2O + (2R)-2-azaniumyl-4-{[(2R)-2-azaniumyl-2-carboxylatoethyl]sulfanyl}butanoate | cytosol | 4.2.1.22 | coc:Coch_1829 | -
L-serine dehydratase | L-Threonine -> NH3 + 2-Oxobutyrate | cytosol | 4.3.1.19 | coc:Coch_0944 | -

Genes: coc:Coch_0283, coc:Coch_0411, coc:Coch_1830, coc:Coch_0102, coc:Coch_1685, coc:Coch_2109, coc:Coch_0944, kci:CKCE_0405, coc:Coch_1863, coc:Coch_1659, coc:Coch_1745, coc:Coch_2102, mmar:MODMU_3069, coc:Coch_2155, coc:Coch_2179, hsw:Hsw_PA0101, coc:Coch_1961, coc:Coch_1617, coc:Coch_1962, coc:Coch_1829